Pathway: Degradation of aromatic compounds - Chryseobacterium sp. PCH239
KEGG pathway chrh01220
Organism: Chryseobacterium sp. PCH239 (Prokaryotes > Bacteria > Bacteroidota > Chryseobacterium)
Genes are placed on KEGG's reference pathway by orthology. The organism may not use every step.
Class: Pathway map

Reactions:
- 2-Hydroxymuconate <=> gamma-Oxalocrotonate (R03966, EC 5.3.2.6). Catalysed by 4-oxalocrotonate tautomerase: KBP46_00835.
- 2-Hydroxy-5-methyl-cis,cis-muconate <=> 2-Oxo-5-methyl-cis-muconate (R05389, EC 5.3.2.6). Catalysed by 4-oxalocrotonate tautomerase: KBP46_00835.
- 5-Carboxymethyl-2-hydroxymuconate <=> 5-Carboxy-2-oxohept-3-enedioate (R04379, EC 5.3.3.10). Catalysed by 5-carboxymethyl-2-hydroxymuconate isomerase: KBP46_18290.
- epsilon-Caprolactone => 6-Hydroxyhexanoic acid. epsilon-Caprolactone + H2O <=> 6-Hydroxyhexanoic acid (R03751, EC 3.1.1.17). Catalysed by gluconolactonase: KBP46_07435.
- 1-Hydroxymethylnaphthalene => 1-Naphthaldehyde. 1-Hydroxymethylnaphthalene + NAD+ <=> 1-Naphthaldehyde + NADH + H+ (R06917, EC 1.1.1.1). Catalysed by alcohol dehydrogenase, propanol-preferring: adhP (KBP46_20945).
- (2-Naphthyl)methanol => 2-Naphthaldehyde. (2-Naphthyl)methanol + NAD+ <=> 2-Naphthaldehyde + NADH + H+ (R06927, EC 1.1.1.1). Catalysed by alcohol dehydrogenase, propanol-preferring: adhP.
